Tyrosine, Tryptophan, and Phenylalanine Metabolism in an organism or community that the file does not name
Subsystem of bin_48 (msysbio/microbetag), a genome-scale metabolic model of an organism or community that the file does not name. It holds 21 reactions and 22 genes.
The model file names no subsystems; reactions are grouped by the subsystem or pathway that their identifiers have in BiGG, VMH, KEGG or MetaCyc, so a group may be only a fragment of its pathway.

1. Aldehyde dehydrogenase  indole 3 acetaldehyde  NADP (ALDD20y), EC 1.2.1.5
   H2O + Indole 3 acetaldehyde + NADP+ => 2 H+ + Indole 3 acetate + NADPH  (cytosol)
   Genes: SCN18_26_2_15_R4_B_scaffold_116_270085_271605__

2. 3-deoxy-D-arabino-heptulosonate 7-phosphate synthetase (DDPA), EC 2.5.1.54
   D-Erythrose 4-phosphate + H2O + Phosphoenolpyruvate => 2-Dehydro-3-deoxy-D-arabino-heptonate 7-phosphate + Phosphate  (cytosol)
   Genes: SCN18_26_2_15_R4_B_scaffold_42_15434_16804__ or SCN18_26_2_15_R4_B_scaffold_42_215858_216937__

3. 3-dehydroquinate synthase (DHQS), EC 4.2.3.4
   2-Dehydro-3-deoxy-D-arabino-heptonate 7-phosphate => 3-Dehydroquinate + Phosphate  (cytosol)
   Genes: SCN18_26_2_15_R4_B_scaffold_34_180842_181939__

4. 3-dehydroquinate dehydratase, irreversible (DHQTi), EC 4.2.1.10
   3-Dehydroquinate => 3-Dehydroshikimate + H2O  (cytosol)
   Genes: SCN18_26_2_15_R4_B_scaffold_278_35650_38232__ or SCN18_26_2_15_R4_B_scaffold_77_56329_56868__

5. Shikimate dehydrogenase (SHK3Dr), EC 1.1.1.25, 1.1.1.282
   3-Dehydroshikimate + H+ + NADPH <=> NADP+ + Shikimate  (cytosol)
   Genes: SCN18_26_2_15_R4_B_scaffold_116_367079_367906__

6. Shikimate kinase (SHKK), EC 2.7.1.71
   ATP + Shikimate => ADP + H+ + Shikimate 5-phosphate  (cytosol)
   Genes: SCN18_26_2_15_R4_B_scaffold_34_181936_182490__

7. 3-phosphoshikimate 1-carboxyvinyltransferase (PSCVT), EC 2.5.1.19
   Phosphoenolpyruvate + Shikimate 5-phosphate <=> 5-O-(1-Carboxyvinyl)-3-phosphoshikimate + Phosphate  (cytosol)
   Genes: SCN18_26_2_15_R4_B_scaffold_14_185331_186545__

8. Chorismate synthase (CHORS), EC 4.2.3.5
   5-O-(1-Carboxyvinyl)-3-phosphoshikimate => Chorismate + Phosphate  (cytosol)
   Genes: SCN18_26_2_15_R4_B_scaffold_93_84298_85386__

9. Anthranilate synthase (ANS), EC 4.1.3.27
   Chorismate + L-Glutamine => Anthranilate + L-Glutamate + H+ + Pyruvate  (cytosol)
   Genes: SCN18_26_2_15_R4_B_scaffold_278_210080_210679__ or (SCN18_26_2_15_R4_B_scaffold_278_210080_210679__ and SCN18_26_2_15_R4_B_scaffold_278_210817_212292__)

10. Anthranilate phosphoribosyltransferase (ANPRT), EC 2.4.2.18
   Anthranilate + 5-Phospho-alpha-D-ribose 1-diphosphate => Diphosphate + N-(5-Phospho-D-ribosyl)anthranilate  (cytosol)
   Genes: SCN18_26_2_15_R4_B_scaffold_278_209028_210083__

11. Phosphoribosylanthranilate isomerase (irreversible) (PRAIi), EC 5.3.1.24
   N-(5-Phospho-D-ribosyl)anthranilate => 1-(2-Carboxyphenylamino)-1-deoxy-D-ribulose 5-phosphate  (cytosol)

12. Indole-3-glycerol-phosphate synthase (IGPS), EC 4.1.1.48
   1-(2-Carboxyphenylamino)-1-deoxy-D-ribulose 5-phosphate + H+ => C'-(3-Indolyl)-glycerol 3-phosphate + CO2 + H2O  (cytosol)
   Genes: SCN18_26_2_15_R4_B_scaffold_278_208168_208962__

13. Tryptophan synthase (indoleglycerol phosphate) (TRPS1), EC 4.2.1.20
   C'-(3-Indolyl)-glycerol 3-phosphate + L-Serine => Glyceraldehyde 3-phosphate + H2O + L-Tryptophan  (cytosol)
   Genes: SCN18_26_2_15_R4_B_scaffold_93_92944_94155__ or SCN18_26_2_15_R4_B_scaffold_93_94210_95124__

14. Tryptophan synthase (indoleglycerol phosphate) (TRPS3), EC 4.1.2.8, 4.2.1.20
   C'-(3-Indolyl)-glycerol 3-phosphate => Glyceraldehyde 3-phosphate + Indole  (cytosol)
   Genes: SCN18_26_2_15_R4_B_scaffold_93_94210_95124__ or (SCN18_26_2_15_R4_B_scaffold_93_92944_94155__ and SCN18_26_2_15_R4_B_scaffold_93_94210_95124__)

15. Tryptophan synthase (indole) (TRPS2), EC 4.2.1.122, 4.2.1.20
   Indole + L-Serine => H2O + L-Tryptophan  (cytosol)
   Genes: SCN18_26_2_15_R4_B_scaffold_93_92944_94155__ or (SCN18_26_2_15_R4_B_scaffold_93_92944_94155__ and SCN18_26_2_15_R4_B_scaffold_93_94210_95124__)

16. Phenylalanine transaminase (PHETA1), EC 2.6.1.1, 2.6.1.5, 2.6.1.57, 2.6.1.9
   2-Oxoglutarate + L-Phenylalanine <=> L-Glutamate + Phenylpyruvate  (cytosol)
   Genes: SCN18_26_2_15_R4_B_scaffold_116_108389_109567__ or SCN18_26_2_15_R4_B_scaffold_14_210232_211377__ or SCN18_26_2_15_R4_B_scaffold_42_440508_441707__ or SCN18_26_2_15_R4_B_scaffold_576_41956_42930__ or SCN18_26_2_15_R4_B_scaffold_77_205018_206259__

17. Tyrosine transaminase (TYRTA), EC 2.6.1.1, 2.6.1.5, 2.6.1.57, 2.6.1.9
   2-Oxoglutarate + L-Tyrosine <=> 3-(4-Hydroxyphenyl)pyruvate + L-Glutamate  (cytosol)
   Genes: SCN18_26_2_15_R4_B_scaffold_116_108389_109567__ or SCN18_26_2_15_R4_B_scaffold_14_210232_211377__ or SCN18_26_2_15_R4_B_scaffold_42_440508_441707__ or SCN18_26_2_15_R4_B_scaffold_576_41956_42930__ or SCN18_26_2_15_R4_B_scaffold_77_205018_206259__

18. Tyrosine transaminase  irreversible (TYRTAi), EC 2.6.1.1, 2.6.1.5, 2.6.1.57, 2.6.1.9
   3-(4-Hydroxyphenyl)pyruvate + L-Glutamate => 2-Oxoglutarate + L-Tyrosine  (cytosol)
   Genes: SCN18_26_2_15_R4_B_scaffold_42_440508_441707__

19. Chorismate mutase (CHORM), EC 5.4.99.5
   Chorismate => Prephenate  (cytosol)
   Genes: SCN18_26_2_15_R4_B_scaffold_14_186638_187726__

20. Prephenate dehydrogenase (PPND), EC 1.3.1.12
   NAD+ + Prephenate => 3-(4-Hydroxyphenyl)pyruvate + CO2 + NADH  (cytosol)
   Genes: SCN18_26_2_15_R4_B_scaffold_14_185331_186545__

21. Prephenate dehydratase (PPNDH), EC 4.2.1.51, 4.2.1.91
   H+ + Prephenate => CO2 + H2O + Phenylpyruvate  (cytosol)
   Genes: SCN18_26_2_15_R4_B_scaffold_14_186638_187726__